One subsystem of allOutput (diCenzo-GC/S_meliloti_pSymA_swapping), a genome-scale metabolic model of an organism or community that the file does not name: 5 reactions and 2 genes.
The model file names no subsystems; reactions are grouped by the subsystem or pathway that their identifiers have in BiGG, VMH, KEGG or MetaCyc, so a group may be only a fragment of its pathway.

- NAD + L-Arabinose ⇌ NADH + H+ + L-Arabinono-1,4-lactone in the cytosol. L-Arabinose:NAD+ 1-oxidoreductase (EC 1.1.1.46), encoded by unknown gene.
- H2O + L-Arabinono-1,4-lactone ⇌ H+ + L-Arabinonate in the cytosol. L-Arabinono-1,4-lactone lactonohydrolase (EC 3.1.1.15), encoded by unknown gene.
- L-Arabinonate → H2O + 2-Dehydro-3-deoxy-L-pentonate in the cytosol. L-Arabinonate hydro-lyase (EC 4.2.1.25), encoded by Annotation_Ak83.CDS.10014.
- 2-Dehydro-3-deoxy-L-pentonate ⇌ H2O + 2,5-Dioxopentanoate in the cytosol. 2-Dehydro-3-deoxy-L-arabinonate hydro-lyase (EC 4.2.1.141, 4.2.1.43), encoded by unknown gene.
- H+ + 5-Dehydro-4-deoxy-D-glucarate → H2O + CO2 + 2,5-Dioxopentanoate in the cytosol. 5-Dehydro-4-deoxy-D-glucarate hydro-lyase (decarboxylating) (EC 4.2.1.41), encoded by Annotation_Ak83.CDS.8557.

Subsystem: Ascorbate and aldarate metabolism